Tyrosine metabolism in Bacillus altitudinis S 1
Subsystem of AGORA2 Bacillus altitudinis S 1, a genome-scale metabolic model of Bacillus altitudinis S 1, version 2.01. It holds 3 reactions and 8 genes.

1. prephenate dehydrogenase, EC 1.3.1.12
   Nicotinamide adenine dinucleotide + Prephenate => 3-(4-hydroxyphenyl)pyruvate + Carbon dioxide + Nicotinamide adenine dinucleotide - reduced  (cytosol)
   Genes: 1076692.3.3217_15.peg
   MetaNetX MNXR4402

2. Tyrosine Transaminase, EC 2.6.1.1, 2.6.1.5, 2.6.1.57, 2.6.1.9
   2-Oxoglutarate + L-tyrosine <=> 3-(4-hydroxyphenyl)pyruvate + L-glutamate  (cytosol)
   Genes: 1076692.3.1086_21.peg or 1076692.3.139_21.peg or 1076692.3.3218_17_20.peg or 1076692.3.3218_17_20.peg or 1076692.3.3325_21.peg or 1076692.3.3620_21.peg or 1076692.3.526_21.peg
   KEGG R00734; MetaNetX MNXR105000

3. PrephenateNADP+ oxidoreductase(decarboxylating), EC 1.3.1.13
   Nicotinamide adenine dinucleotide phosphate + Prephenate => 3-(4-hydroxyphenyl)pyruvate + Carbon dioxide + Nicotinamide adenine dinucleotide phosphate - reduced  (cytosol)
   Genes: Bacillus_altitudinis_S_1__.RAST.CDS.3304
   MetaNetX MNXR4403

Genes: 1076692.3.3217_15.peg, Bacillus_altitudinis_S_1__.RAST.CDS.3304, 1076692.3.1086_21.peg, 1076692.3.139_21.peg, 1076692.3.3218_17_20.peg, 1076692.3.3325_21.peg, 1076692.3.3620_21.peg, 1076692.3.526_21.peg